One subsystem of Path2Models BMID000000142315, a genome-scale metabolic model of Geobacter sulfurreducens (strain DL-1 / KN400): 1 reaction and 4 genes.
The model assigns no subsystems; reactions are grouped by the KEGG pathway of their KEGG reaction, so a group may be only a fragment of its pathway. Arrows are two-way because the pipeline did not curate directions.

1. Acetyl-CoA:carbon-dioxide ligase (ADP-forming), EC 6.4.1.2
   H(+) + malonyl-CoA(5-) + ADP + phosphate <-> acetyl-CoA(4-) + ATP + bicarbonate  (intracellular)
   Genes: KN400_1431 or KN400_2041 or KN400_2042 or KN400_2312

Genes: KN400_1431, KN400_2041, KN400_2042, KN400_2312

Subsystem: Aflatoxin biosynthesis